One subsystem of 70255.15 (emmamglass/ProbioticsAndWomensHealth), a genome-scale metabolic model of Staphylococcus condimenti: 9 reactions and 19 genes.
The model file names no subsystems; reactions are grouped by the subsystem or pathway that their identifiers have in BiGG, VMH, KEGG or MetaCyc, so a group may be only a fragment of its pathway.
Identifiers like scv:A4G25_09705 are KEGG genes, often of other species, which seem to stand in for this genome's matching genes.

1. D-Glyceraldehyde:Nad+ Oxidoreductase, EC 1.2.1.3
   D-Glyceraldehyde + H2O + NAD -> Glycerate + NADH + 2 H+  (cytosol)
   Genes: scv:A4G25_09705 or scv:A4G25_12615 or scv:A4G25_12040 or scv:A4G25_09700

2. Triacylglycerol acylhydrolase, EC 3.1.1.3
   Triglyceride + H2O <-> 1,2-Diacyl-sn-glycerol + H+ + Fatty acid  (cytosol)
   Genes: snl:BJD96_12860 or scv:A4G25_08245 or scv:A4G25_07065

3. Monoacylglycerol Acylhydrolase, EC 3.1.1.23, 3.1.1.79
   Glyceride + H2O <-> Carboxylic acid + Glycerol + H+  (cytosol)
   Genes: cbt:CLH_2644 or sarl:SAP2_25020 or snl:BJD96_10735 or dmt:DESME_01210

4. Diacylglycerol Acylhydrolase, EC 3.1.1.3, 3.1.1.79
   H2O + 1,2-Diacyl-sn-glycerol <-> Carboxylic acid + H+ + Glyceride  (cytosol)
   Genes: snl:BJD96_12860 or scv:A4G25_08245 or scv:A4G25_07065

5. ATP:glycerol 3-phosphotransferase, EC 2.7.1.30
   ATP + Glycerol <-> ADP + H+ + Glycerol-3-phosphate  (cytosol)
   Genes: scv:A4G25_02720

6. Diglucosyl diacylglycerol synthase, EC 2.4.1.-, 2.4.1.315
   Glcbeta1->3acyl2Gro + UDP-glucose <-> Diglucosyl-diacylglycerol + UDP  (cytosol)
   Genes: scv:A4G25_04835

7. Phosphatidylglycerol:Membrane-Derived-Oligosaccharide-D-Glucose Glycerophosphotransferase, EC 2.7.8.20
   Phosphatidylglycerol + Diglucosyl-diacylglycerol <-> Glycerophosphoglycoglycerolipid + 1,2-Diacyl-sn-glycerol  (cytosol)
   Genes: scv:A4G25_05845 or bfx:BC359_05225

8. UDPglucose:1,2-diacylglycerol 3-D-glucosyltransferase, EC 2.4.1.157, 2.4.1.336
   1,2-Diacyl-sn-glycerol + UDP-glucose <-> Glcbeta1->3acyl2Gro + UDP  (cytosol)
   Genes: scv:A4G25_04835 or mbf:BHV42_03375

9. ATP:1,2-diacylglycerol 3-phosphotransferase, EC 2.7.1.107
   ATP + 1,2-Diacyl-sn-glycerol <-> ADP + H+ + 1,2-diacyl-sn-glycerol 3-phosphate  (cytosol)
   Genes: apr:Apre_0330 or vhl:BME96_02270 or scv:A4G25_12705

Genes: cbt:CLH_2644, sarl:SAP2_25020, snl:BJD96_10735, dmt:DESME_01210, scv:A4G25_04835, mbf:BHV42_03375, scv:A4G25_09705, scv:A4G25_12615, scv:A4G25_12040, scv:A4G25_09700, apr:Apre_0330, vhl:BME96_02270, scv:A4G25_12705, snl:BJD96_12860, scv:A4G25_08245, scv:A4G25_07065, scv:A4G25_05845, bfx:BC359_05225, scv:A4G25_02720

Subsystem: Glycerolipid metabolism